AGORA2 Prevotella copri ERR1022397: Exchange/demand reaction
Organism: Prevotella copri ERR1022397
112 reactions and 103 genes.
Reactions are grouped by the subsystem they have in other AGORA2 strains.

1. Demand for ATP, Cytosolic (DM_atp_c_)
   ATP + H2O => ADP + H+ + phosphate  (cytoplasm)

2. DNA replication (dreplication)
   => DNA replication  (cytoplasm)
   Genes: unknown gene and ERR1022397.contigs.RAST.CDS.2876 and unknown gene and ERR1022397.contigs.RAST.CDS.744 and ERR1022397.contigs.RAST.CDS.2823 and ERR1022397.contigs.RAST.CDS.1979 and (ERR1022397.contigs.RAST.CDS.2701 or ERR1022397.contigs.RAST.CDS.167 or ERR1022397.contigs.RAST.CDS.1077) and unknown gene and ERR1022397.contigs.RAST.CDS.393 and ERR1022397.contigs.RAST.CDS.531 and ERR1022397.contigs.RAST.CDS.2201 and ERR1022397.contigs.RAST.CDS.308 and ERR1022397.contigs.RAST.CDS.2311 and unknown gene and ERR1022397.contigs.RAST.CDS.1875 and unknown gene and ERR1022397.contigs.RAST.CDS.629 and (ERR1022397.contigs.RAST.CDS.1413 or ERR1022397.contigs.RAST.CDS.462) and ERR1022397.contigs.RAST.CDS.2134 and unknown genes and ERR1022397.contigs.RAST.CDS.882 and ERR1022397.contigs.RAST.CDS.926

3. Protein biosynthesis (pbiosynthesis)
   => Protein biosynthesis  (cytoplasm)
   Genes: unknown genes and ERR1022397.contigs.RAST.CDS.1917 and ERR1022397.contigs.RAST.CDS.2731 and ERR1022397.contigs.RAST.CDS.1912 and unknown gene and ERR1022397.contigs.RAST.CDS.2770 and ERR1022397.contigs.RAST.CDS.1826 and ERR1022397.contigs.RAST.CDS.3197 and ERR1022397.contigs.RAST.CDS.1919 and ERR1022397.contigs.RAST.CDS.1333 and ERR1022397.contigs.RAST.CDS.957 and ERR1022397.contigs.RAST.CDS.1258 and ERR1022397.contigs.RAST.CDS.1674 and ERR1022397.contigs.RAST.CDS.1911 and ERR1022397.contigs.RAST.CDS.1898 and ERR1022397.contigs.RAST.CDS.2506 and ERR1022397.contigs.RAST.CDS.1226 and ERR1022397.contigs.RAST.CDS.2778 and ERR1022397.contigs.RAST.CDS.1924 and ERR1022397.contigs.RAST.CDS.1607 and ERR1022397.contigs.RAST.CDS.830 and ERR1022397.contigs.RAST.CDS.2771 and ERR1022397.contigs.RAST.CDS.2408 and ERR1022397.contigs.RAST.CDS.2733 and ERR1022397.contigs.RAST.CDS.1125 and ERR1022397.contigs.RAST.CDS.1926 and ERR1022397.contigs.RAST.CDS.1915 and ERR1022397.contigs.RAST.CDS.1894 and ERR1022397.contigs.RAST.CDS.829 and ERR1022397.contigs.RAST.CDS.1899 and ERR1022397.contigs.RAST.CDS.3195 and ERR1022397.contigs.RAST.CDS.417 and ERR1022397.contigs.RAST.CDS.1920 and ERR1022397.contigs.RAST.CDS.1906 and ERR1022397.contigs.RAST.CDS.1925 and ERR1022397.contigs.RAST.CDS.2732 and ERR1022397.contigs.RAST.CDS.1929 and ERR1022397.contigs.RAST.CDS.1878 and ERR1022397.contigs.RAST.CDS.1905 and ERR1022397.contigs.RAST.CDS.1907 and ERR1022397.contigs.RAST.CDS.786 and ERR1022397.contigs.RAST.CDS.1634 and ERR1022397.contigs.RAST.CDS.1956 and (ERR1022397.contigs.RAST.CDS.181 or ERR1022397.contigs.RAST.CDS.45) and ERR1022397.contigs.RAST.CDS.1885 and ERR1022397.contigs.RAST.CDS.1909 and ERR1022397.contigs.RAST.CDS.1916 and ERR1022397.contigs.RAST.CDS.1921 and ERR1022397.contigs.RAST.CDS.1893 and ERR1022397.contigs.RAST.CDS.1765 and ERR1022397.contigs.RAST.CDS.1129 and ERR1022397.contigs.RAST.CDS.1627 and ERR1022397.contigs.RAST.CDS.2171 and ERR1022397.contigs.RAST.CDS.1892 and ERR1022397.contigs.RAST.CDS.1910 and unknown gene and ERR1022397.contigs.RAST.CDS.2448 and ERR1022397.contigs.RAST.CDS.1918 and ERR1022397.contigs.RAST.CDS.107 and ERR1022397.contigs.RAST.CDS.1901 and ERR1022397.contigs.RAST.CDS.1902 and ERR1022397.contigs.RAST.CDS.1128 and ERR1022397.contigs.RAST.CDS.1927 and unknown gene and ERR1022397.contigs.RAST.CDS.2760 and ERR1022397.contigs.RAST.CDS.2769 and ERR1022397.contigs.RAST.CDS.3196 and unknown gene and ERR1022397.contigs.RAST.CDS.1914 and ERR1022397.contigs.RAST.CDS.3052 and ERR1022397.contigs.RAST.CDS.2875 and ERR1022397.contigs.RAST.CDS.2519 and ERR1022397.contigs.RAST.CDS.1908 and ERR1022397.contigs.RAST.CDS.1903 and ERR1022397.contigs.RAST.CDS.1913 and ERR1022397.contigs.RAST.CDS.1904

4. RNA transcription (rtranscription)
   => RNA transcription  (cytoplasm)
   Genes: ERR1022397.contigs.RAST.CDS.2152 and ERR1022397.contigs.RAST.CDS.1896 and unknown gene and ERR1022397.contigs.RAST.CDS.2521 and ERR1022397.contigs.RAST.CDS.1754 and ERR1022397.contigs.RAST.CDS.3207 and unknown gene and ERR1022397.contigs.RAST.CDS.1895 and unknown genes and ERR1022397.contigs.RAST.CDS.2812 and ERR1022397.contigs.RAST.CDS.1928 and (ERR1022397.contigs.RAST.CDS.3058 or ERR1022397.contigs.RAST.CDS.2327 or ERR1022397.contigs.RAST.CDS.720 or ERR1022397.contigs.RAST.CDS.3054)

Boundary reactions, cytoplasm, leaves the system: 2-(Hydroxymethyl)phenol; 4-Hydroxy-benzyl alcohol; 5-deoxyribose; 5-Methylthio-D-ribose; KDO(2)-lipid IV(A) with laurate.

Boundary reactions, cytoplasm, both ways: 4,5-dihydroxy-2,3-pentanedione; Produced biomass.

Boundary reactions, extracellular, both ways: (S)-propane-1,2-diol; meso-2,6-Diaminoheptanedioate; 4-Aminobenzoate; Acetate; Adenine; Adenosine; Adenosylcobalamin; L-alanine; L-arabinose; Arabinotriose; L-arginine; L-asparagine; L-aspartate; Biotin; calcium(2+); Cob(I)alamin; Cob(II)alamin; Cadmium; cellobiose; Chloride; Carbon dioxide; Co2+; chromate; Cu2+; L-cysteine; Cytidine; 2-deoxyadenosine; Deoxycytidine; Deoxyguanosine; Deoxyinosine; Deoxyuridine; Fe2+; Fe3+; Folate; Formate; Fumarate; galactitol; D-Galacturonate; D-glucose; D-glucuronate; L-glutamine; L-glutamate; Glycine; Glycerol; Guanosine; Guanine; proton; Water; Hg2+; L-histidine; Hypoxanthine; L-isoleucine; Inosine; potassium; L-lactate; Lactose; L-leucine; L-lysine; Maltose; L-methionine; magnesium; Mn2+; Menaquinone 8; Sodium; Nicotinate; Ammonium; O2; octadecanoate (n-C18:0); Lead; L-phenylalanine; Protoheme; hydrogenphosphate; (R)-Pantothenate; Propionate; Diphosphate; L-proline; Putrescine; Pyridoxamine; Pyridoxine; Ubiquinone-8; Raffinose; Riboflavin; L-Rhamnose; Salicin; L-serine; sulfate; Spermidine; Succinate; Sucrose; L-threonine; Thymidine; L-tryptophan; thiosulfate(2-); tetradecanoate (n-C14:0); L-tyrosine; uracil; Uridine; L-valine; Xanthine; aldehydo-D-xylose; Zinc.

Genes: ERR1022397.contigs.RAST.CDS.2876, ERR1022397.contigs.RAST.CDS.744, ERR1022397.contigs.RAST.CDS.2823, ERR1022397.contigs.RAST.CDS.1979, ERR1022397.contigs.RAST.CDS.2701, ERR1022397.contigs.RAST.CDS.167, ERR1022397.contigs.RAST.CDS.1077, ERR1022397.contigs.RAST.CDS.393, ERR1022397.contigs.RAST.CDS.531, ERR1022397.contigs.RAST.CDS.2201, ERR1022397.contigs.RAST.CDS.308, ERR1022397.contigs.RAST.CDS.2311, ERR1022397.contigs.RAST.CDS.1875, ERR1022397.contigs.RAST.CDS.629, ERR1022397.contigs.RAST.CDS.1413, ERR1022397.contigs.RAST.CDS.462, ERR1022397.contigs.RAST.CDS.2134, ERR1022397.contigs.RAST.CDS.882, ERR1022397.contigs.RAST.CDS.926, ERR1022397.contigs.RAST.CDS.1917, ERR1022397.contigs.RAST.CDS.2731, ERR1022397.contigs.RAST.CDS.1912, ERR1022397.contigs.RAST.CDS.2770, ERR1022397.contigs.RAST.CDS.1826, ERR1022397.contigs.RAST.CDS.3197, ERR1022397.contigs.RAST.CDS.1919, ERR1022397.contigs.RAST.CDS.1333, ERR1022397.contigs.RAST.CDS.957, ERR1022397.contigs.RAST.CDS.1258, ERR1022397.contigs.RAST.CDS.1674, ERR1022397.contigs.RAST.CDS.1911, ERR1022397.contigs.RAST.CDS.1898, ERR1022397.contigs.RAST.CDS.2506, ERR1022397.contigs.RAST.CDS.1226, ERR1022397.contigs.RAST.CDS.2778, ERR1022397.contigs.RAST.CDS.1924, ERR1022397.contigs.RAST.CDS.1607, ERR1022397.contigs.RAST.CDS.830, ERR1022397.contigs.RAST.CDS.2771, ERR1022397.contigs.RAST.CDS.2408, ERR1022397.contigs.RAST.CDS.2733, ERR1022397.contigs.RAST.CDS.1125, ERR1022397.contigs.RAST.CDS.1926, ERR1022397.contigs.RAST.CDS.1915, ERR1022397.contigs.RAST.CDS.1894, ERR1022397.contigs.RAST.CDS.829, ERR1022397.contigs.RAST.CDS.1899, ERR1022397.contigs.RAST.CDS.3195, ERR1022397.contigs.RAST.CDS.417, ERR1022397.contigs.RAST.CDS.1920, ERR1022397.contigs.RAST.CDS.1906, ERR1022397.contigs.RAST.CDS.1925, ERR1022397.contigs.RAST.CDS.2732, ERR1022397.contigs.RAST.CDS.1929, ERR1022397.contigs.RAST.CDS.1878, ERR1022397.contigs.RAST.CDS.1905, ERR1022397.contigs.RAST.CDS.1907, ERR1022397.contigs.RAST.CDS.786, ERR1022397.contigs.RAST.CDS.1634, ERR1022397.contigs.RAST.CDS.1956, ERR1022397.contigs.RAST.CDS.181, ERR1022397.contigs.RAST.CDS.45, ERR1022397.contigs.RAST.CDS.1885, ERR1022397.contigs.RAST.CDS.1909, ERR1022397.contigs.RAST.CDS.1916, ERR1022397.contigs.RAST.CDS.1921, ERR1022397.contigs.RAST.CDS.1893, ERR1022397.contigs.RAST.CDS.1765, ERR1022397.contigs.RAST.CDS.1129, ERR1022397.contigs.RAST.CDS.1627, ERR1022397.contigs.RAST.CDS.2171, ERR1022397.contigs.RAST.CDS.1892, ERR1022397.contigs.RAST.CDS.1910, ERR1022397.contigs.RAST.CDS.2448, ERR1022397.contigs.RAST.CDS.1918, ERR1022397.contigs.RAST.CDS.107, ERR1022397.contigs.RAST.CDS.1901, ERR1022397.contigs.RAST.CDS.1902, ERR1022397.contigs.RAST.CDS.1128, ERR1022397.contigs.RAST.CDS.1927, ERR1022397.contigs.RAST.CDS.2760, ERR1022397.contigs.RAST.CDS.2769, ERR1022397.contigs.RAST.CDS.3196, ERR1022397.contigs.RAST.CDS.1914, ERR1022397.contigs.RAST.CDS.3052, ERR1022397.contigs.RAST.CDS.2875, ERR1022397.contigs.RAST.CDS.2519, ERR1022397.contigs.RAST.CDS.1908, ERR1022397.contigs.RAST.CDS.1903, ERR1022397.contigs.RAST.CDS.1913, ERR1022397.contigs.RAST.CDS.1904, ERR1022397.contigs.RAST.CDS.2152, ERR1022397.contigs.RAST.CDS.1896, ERR1022397.contigs.RAST.CDS.2521, ERR1022397.contigs.RAST.CDS.1754, ERR1022397.contigs.RAST.CDS.3207, ERR1022397.contigs.RAST.CDS.1895, ERR1022397.contigs.RAST.CDS.2812, ERR1022397.contigs.RAST.CDS.1928, ERR1022397.contigs.RAST.CDS.3058, ERR1022397.contigs.RAST.CDS.2327, ERR1022397.contigs.RAST.CDS.720, ERR1022397.contigs.RAST.CDS.3054